AGORA2 Bacteroides sp 1 1 30: Glycolysis/gluconeogenesis
Organism: Bacteroides sp 1 1 30
24 reactions and 39 genes.

reaction | equation | compartment | EC | gene rule | PMID
Acetyl Coenzyme A Synthetase | Acetate + ATP + CoA → Acetyl-CoA + AMP + Diphosphate | cytosol | 6.2.1.1 | 457387.3.peg.3159 | -
pyruvate dehydrogenase (dihydrolipoamide) reversible | S-Acetyldihydrolipoamide + CoA ⇌ Acetyl-CoA + dihydrolipoamide | cytosol | 2.3.1.12 | 457387.3.peg.3549 | -
pyruvate dehydrogenase (dihydrolipoamide dehydrogenase) | dihydrolipoamide + NAD+ → H+ + lipoamide + NADH | cytosol | 1.8.1.4 | 457387.3.peg.1560 or 457387.3.peg.3547 or (457387.3.peg.4065 and 457387.3.peg.5075) | -
alcohol dehydrogenase (ethanol) | Ethanol + NAD+ ⇌ Acetaldehyde + H+ + NADH | cytosol | 1.1.1.1, 1.1.1.71 | 457387.3.peg.2668 or 457387.3.peg.3764 | -
Enolase | D-Glycerate 2-phosphate ⇌ H2O + Phosphoenolpyruvate | cytosol | 4.2.1.11 | 457387.3.3914_3.peg | -
Pyruvate Kinase | ADP + H+ + Phosphoenolpyruvate → ATP + Pyruvate | cytosol | 2.7.1.40 | 457387.3.2231_36.peg | -
Pyruvate,phosphate dikinase. | ATP + phosphate + Pyruvate → AMP + H+ + Phosphoenolpyruvate + Diphosphate | cytosol | 2.7.9.1 | 457387.3.peg.3323 | -
aldose 1-epimerase (glucose), reversible | beta D-glucose ⇌ D-glucose | cytosol | 5.1.3.3 | 457387.3.peg.2585 or 457387.3.peg.3597 or 457387.3.peg.3602 | -
Hexokinase (D-Glucose:ATP) | ATP + D-glucose → ADP + D-Glucose 6-phosphate + H+ | cytosol | 2.7.1.1, 2.7.1.2 | 457387.3.peg.1167 or 457387.3.peg.2726 or 457387.3.peg.4422 or 457387.3.peg.4504 | -
alpha-D-Glucose 6-phosphate ketol-isomerase | D-Glucose 6-phosphate ⇌ beta-D-glucose 6-phosphate | cytosol | 5.3.1.9 | 457387.3.peg.1125 | -
beta-D-Glucose 6-phosphate ketol-isomerase | beta-D-glucose 6-phosphate ⇌ D-Fructose 6-phosphate | cytosol | 5.3.1.9 | 457387.3.peg.1125 | -
Phosphofructokinase | ATP + D-Fructose 6-phosphate → ADP + D-Fructose 1,6-bisphosphate + H+ | cytosol | 2.7.1.11 | 457387.3.1227_22.peg or 457387.3.1768_22.peg or 457387.3.3210_22.peg | -
Fructose-Bisphosphate Aldolase | D-Fructose 1,6-bisphosphate ⇌ Dihydroxyacetone phosphate + Glyceraldehyde 3-phosphate | cytosol | 4.1.2.13 | 457387.3.3214_4.peg or 457387.3.4317_5.peg or 457387.3.5169_4.peg | -
Triose-Phosphate Isomerase | Dihydroxyacetone phosphate ⇌ Glyceraldehyde 3-phosphate | cytosol | 5.3.1.1 | 457387.3.1890_45.peg or 457387.3.1891_45.peg | -
Glyceraldehyde-3-Phosphate Dehydrogenase | Glyceraldehyde 3-phosphate + NAD+ + phosphate ⇌ 3-Phospho-D-glyceroyl phosphate + H+ + NADH | cytosol | 1.2.1.12, 1.2.1.59 | 457387.3.4976_11.peg | -
Phosphoglycerate Kinase | 3-Phospho-D-glycerate + ATP ⇌ 3-Phospho-D-glyceroyl phosphate + ADP | cytosol | 2.7.2.3 | 457387.3.4338_30.peg | -
Fructose-Bisphosphatase | D-Fructose 1,6-bisphosphate + H2O → D-Fructose 6-phosphate + phosphate | cytosol | 3.1.3.11 | 457387.3.3740_9.peg | -
Pyrophosphate--fructose 6-phosphate 1-phosphotransferase, beta subunit (EC 2.7.1.90) | D-Fructose 6-phosphate + Diphosphate → D-Fructose 1,6-bisphosphate + H+ + phosphate | cytosol | 2.7.1.90 | 457387.3.3545_26.peg | -
Glucose-6-Phosphate Isomerase | D-Glucose 6-phosphate ⇌ D-Fructose 6-phosphate | cytosol | 5.3.1.9 | 457387.3.1125_27.peg | -
phosphoglucomutase | beta D-Glucose 1-phosphate ⇌ beta-D-glucose 6-phosphate | cytosol | 5.4.2.2 | 457387.3.peg.1122 | -
Phosphoglucomutase | D-Glucose 1-phosphate ⇌ D-Glucose 6-phosphate | cytosol | 5.4.2.2, 5.4.2.5, 5.4.2.8 | 457387.3.peg.4058 | -
ATPD-glucose 6-phosphotransferase | ATP + beta D-glucose → ADP + beta-D-glucose 6-phosphate + H+ | cytosol | 2.7.1.1 | (457387.3.peg.1167 and 457387.3.peg.2726) or 457387.3.peg.4422 or 457387.3.peg.4504 | -
Phosphofructokinase | ATP + D-Tagatose 6-phosphate → ADP + H+ + D-Tagatose 1,6-biphosphate | cytosol | 2.7.1.11 | 457387.3.peg.1227 or 457387.3.peg.1768 or 457387.3.peg.3210 | -
Phosphoglycerate Mutase | D-Glycerate 2-phosphate ⇌ 3-Phospho-D-glycerate | cytosol | 5.4.2.1, 5.4.2.11, 5.4.2.12 | 457387.3.3213_33.peg or 457387.3.5168_33.peg | -